AGORA2 Finegoldia magna SY403409CC001050417: Fatty acid synthesis
Organism: Finegoldia magna SY403409CC001050417
81 reactions and 3 genes.

1. 3-oxoacyl-[acyl-carrier-protein] reductase (n-C10:0) (3OAR100), EC 1.1.1.100
   3-Oxodecanoyl-[acyl-carrier protein] + H+ + NADPH ⇌ (R)-3-Hydroxydecanoyl-[acyl-carrier protein] + NADP+  (cytosol)
   Genes: HMPREF9489_RS08395

2. 10-methyl-3-oxo-undecanoyl-ACPNADP+ oxidoreductase (3OAR10M11), EC 1.1.1.100
   10-methyl-3-oxo-undecanoyl-ACP + H+ + NADPH ⇌ 10-methyl-3-hydroxy-undecanoyl-ACP + NADP+  (cytosol)
   Genes: HMPREF9489_RS08395

3. 3-oxoacyl-[acyl-carrier-protein] reductase (n-C12:0) (3OAR120), EC 1.1.1.100
   3-Oxododecanoyl-[acyl-carrier protein] + H+ + NADPH ⇌ (R)-3-Hydroxydodecanoyl-[acyl-carrier protein] + NADP+  (cytosol)
   Genes: HMPREF9489_RS08395

4. 12-methyl-3-oxo-tridecanoyl-ACPNADP+ oxidoreductase (3OAR12M13), EC 1.1.1.100
   12-methyl-3-oxo-tridecanoyl-ACP + H+ + NADPH ⇌ 12-methyl-3-hydroxy-tridecanoyl-ACP + NADP+  (cytosol)
   Genes: HMPREF9489_RS08395

5. 3-oxoacyl-[acyl-carrier-protein] reductase (n-C14:0) (3OAR140), EC 1.1.1.100
   3-Oxotetradecanoyl-[acyl-carrier protein] + H+ + NADPH ⇌ (R)-3-Hydroxytetradecanoyl-[acyl-carrier protein] + NADP+  (cytosol)
   Genes: HMPREF9489_RS08395

6. 14-methyl-3-oxo-pentadecanoyl-ACPNADP+ oxidoreductase (3OAR14M15), EC 1.1.1.100
   14-methyl-3-oxo-pentadecanoyl-ACP + H+ + NADPH ⇌ 14-methyl-3-hydroxy-pentadecanoyl-ACP + NADP+  (cytosol)
   Genes: HMPREF9489_RS08395

7. 3-oxoacyl-[acyl-carrier-protein] reductase (n-C16:0) (3OAR160), EC 1.1.1.100
   3-Oxohexadecanoyl-[acyl-carrier protein] + H+ + NADPH ⇌ R-3-hydroxypalmitoyl-[acyl-carrier protein] + NADP+  (cytosol)
   Genes: HMPREF9489_RS08395

8. 3-oxoacyl-[acyl-carrier-protein] reductase (n-C18:0) (3OAR180), EC 1.1.1.100
   3-Oxooctadecanoyl-[acyl-carrier protein] + H+ + NADPH ⇌ (R)-3-Hydroxyoctadecanoyl-[acyl-carrier protein] + NADP+  (cytosol)
   Genes: HMPREF9489_RS08395

9. 4-methyl-3-oxo-pentanoyl-ACPNADP+ oxidoreductase (3OAR4M5), EC 1.1.1.100
   4-methyl-3-oxo-pentanoyl-ACP + H+ + NADPH ⇌ 4-methyl-3-hydroxy-pentanoyl-ACP + NADP+  (cytosol)
   Genes: HMPREF9489_RS08395

10. 3-oxoacyl-[acyl-carrier-protein] reductase (n-C6:0) (3OAR60), EC 1.1.1.100
   3-Oxohexanoyl-[acyl-carrier protein] + H+ + NADPH ⇌ (R)-3-Hydroxyhexanoyl-[acyl-carrier protein] + NADP+  (cytosol)
   Genes: HMPREF9489_RS08395

11. 6-methyl-3-oxo-heptanoyl-ACPNADP+ oxidoreductase (3OAR6M7), EC 1.1.1.100
   6-methyl-3-oxo-heptanoyl-ACP + H+ + NADPH ⇌ 6-methyl-3-hydroxy-heptanoyl-ACP + NADP+  (cytosol)
   Genes: HMPREF9489_RS08395

12. 3-oxoacyl-[acyl-carrier-protein] reductase (n-C8:0) (3OAR80), EC 1.1.1.100
   3-Oxooctanoyl-[acyl-carrier protein] + H+ + NADPH ⇌ (R)-3-Hydroxyoctanoyl-[acyl-carrier protein] + NADP+  (cytosol)
   Genes: HMPREF9489_RS08395

13. 8-methyl-3-oxo-nonanoyl-ACPNADP+ oxidoreductase (3OAR8M9), EC 1.1.1.100
   8-methyl-3-oxo-nonanoyl-ACP + H+ + NADPH ⇌ 8-methyl-3-hydroxy-nonanoyl-ACP + NADP+  (cytosol)
   Genes: HMPREF9489_RS08395

14. acyl-CoA dehydrogenase (octanoyl-CoA), reversed (ACOAD3rev), EC 1.3.8.7, 1.3.8.8
   H+ + NADH + trans-Oct-2-enoyl-CoA → NAD+ + Octanoyl-CoA (n-C8:0CoA)  (cytosol)
   Genes: HMPREF9489_RS03495

15. acyl-CoA dehydrogenase (decanoyl-CoA), reversed (ACOAD4rev), EC 1.3.8.7, 1.3.8.8
   trans-Dec-2-enoyl-CoA + H+ + NADH → Decanoyl-CoA (n-C10:0CoA) + NAD+  (cytosol)
   Genes: HMPREF9489_RS03495

16. acyl-CoA dehydrogenase (dodecanoyl-CoA), reversed (ACOAD5rev), EC 1.3.8.7, 1.3.8.8
   trans-Dodec-2-enoyl-CoA + H+ + NADH → Dodecanoyl-CoA (n-C12:0CoA) + NAD+  (cytosol)
   Genes: HMPREF9489_RS03495

17. acyl-CoA dehydrogenase (tetradecanoyl-CoA), reversed (ACOAD6rev), EC 1.3.8.7, 1.3.8.8
   H+ + NADH + trans-Tetradec-2-enoyl-CoA → NAD+ + Tetradecanoyl-CoA (n-C14:0CoA)  (cytosol)
   Genes: HMPREF9489_RS03495

18. acyl-CoA dehydrogenase (hexadecanoyl-CoA), irreversible (ACOAD7i), EC 1.3.8.7, 1.3.8.8
   H+ + trans-Hexadec-2-enoyl-CoA + NADH → NAD+ + Palmitoyl-CoA (n-C16:0CoA)  (cytosol)
   Genes: HMPREF9489_RS03495

19. 3-hydroxyacyl-CoA ((R)-3-hydroxybutanoyl-CoA) (ECOAH1R), EC 4.2.1.55
   (R)-3-hydroxybutanoyl-CoA(4-) ⇌ crotonoyl-CoA(4-) + H2O  (cytosol)

20. 3-hydroxyacyl-CoA dehydratase (3-hydroxybutanoyl-CoA) (ECOAH1), EC 4.2.1.17
   (S)-3-hydroxybutanoyl-CoA(4-) ⇌ crotonoyl-CoA(4-) + H2O  (cytosol)

21. C181 Fatty Acid Activation (FACOAL181i), EC 6.2.1.3
   ATP + CoA + octadecenoate (n-C18:1) → AMP + Octadecenoyl-CoA (n-C18:1CoA) + Diphosphate  (cytosol)

22. 3-hydroxyacyl-CoA dehydrogenase (acetoacetyl-CoA) (HACD1), EC 1.1.1.35
   Acetoacetyl-CoA + H+ + NADH ⇌ (S)-3-hydroxybutanoyl-CoA(4-) + NAD+  (cytosol)
   Genes: unknown gene and HMPREF9489_RS05895

23. 3-hydroxyacyl-CoA dehydrogenase (3-oxohexanoyl-CoA) (HACD2), EC 1.1.1.35
   3-Oxohexanoyl-CoA + H+ + NADH ⇌ (S)-3-Hydroxyhexanoyl-CoA + NAD+  (cytosol)
   Genes: HMPREF9489_RS05895 and unknown gene

24. 3-hydroxyacyl-CoA dehydrogenase (3-oxooctanoyl-CoA) (HACD3), EC 1.1.1.35
   3-Oxooctanoyl-CoA + H+ + NADH ⇌ (S)-3-Hydroxyoctanoyl-CoA + NAD+  (cytosol)
   Genes: HMPREF9489_RS05895 and unknown gene

25. 3-hydroxyacyl-CoA dehydrogenase (3-oxodecanoyl-CoA) (HACD4), EC 1.1.1.35
   3-Oxodecanoyl-CoA + H+ + NADH ⇌ (S)-3-Hydroxydecanoyl-CoA + NAD+  (cytosol)
   Genes: HMPREF9489_RS05895 and unknown gene

26. 3-hydroxyacyl-CoA dehydrogenase (3-oxododecanoyl-CoA) (HACD5), EC 1.1.1.35
   3-Oxododecanoyl-CoA + H+ + NADH ⇌ (S)-3-Hydroxydodecanoyl-CoA + NAD+  (cytosol)
   Genes: HMPREF9489_RS05895 and unknown gene

27. 3-hydroxyacyl-CoA dehydrogenase (3-oxotetradecanoyl-CoA) (HACD6), EC 1.1.1.35
   3-Oxotetradecanoyl-CoA + H+ + NADH ⇌ (S)-3-Hydroxytetradecanoyl-CoA + NAD+  (cytosol)
   Genes: unknown gene and HMPREF9489_RS05895

28. 3-hydroxyacyl-CoA dehydrogenase (3-oxohexadecanoyl-CoA) (HACD7), EC 1.1.1.35
   3-oxopalmitoyl-CoA(4-) + H+ + NADH ⇌ (S)-3-Hydroxyhexadecanoyl-CoA + NAD+  (cytosol)
   Genes: HMPREF9489_RS05895 and unknown gene

29. 3-hydroxyacyl-CoA dehydrogenase (2-Methylacetoacetyl-CoA) (HACD9), EC 1.1.1.35
   (2S,3S)-3-hydroxy-2-methylbutanoyl-CoA(4-) + NAD+ ⇌ 2-methylacetoacetyl-CoA(4-) + H+ + NADH  (cytosol)
   Genes: HMPREF9489_RS05895 and unknown gene

30. 3-hydroxyadipyl-CoA dehydrogenase (NADH) (HADPCOADH3), EC 1.1.1.35
   (3S)-3-Hydroxyadipyl-CoA + NAD+ → H+ + NADH + 3-Oxoadipyl-CoA  (cytosol)
   Genes: HMPREF9489_RS05895 and unknown gene

31. 10-methyl-3-hydroxy-dodecanoyl-ACP hydro-lyase (3HAD10M12), EC 4.2.1.59
   10-methyl-3-hydroxy-dodecanoyl-ACP → 10-methyl-trans-dodec-2-enoyl-ACP + H2O  (cytosol)

32. 10-methyl-trans-dodec-2-enoyl-ACPNAD+ oxidoreductase (A-specific) (EAR10M12x), EC 1.3.1.9
   10-methyl-trans-dodec-2-enoyl-ACP + H+ + NADH → 10-methyl-dodecanoyl-ACP + NAD+  (cytosol)

33. 10-methyl-dodecanoyl-ACPmalonyl-[acyl-carrier-protein] C-acyltransferase (decarboxylating) (3OAS10M12), EC 2.3.1.41
   10-methyl-dodecanoyl-ACP + H+ + Malonyl-[acyl-carrier protein] → 12-methyl-3-oxo-tetra-decanoyl-ACP + acyl carrier protein + CO2  (cytosol)

34. 12-methyl-3-oxo-tetra-decanoyl-ACPNADP+ oxidoreductase (3OAR12M14), EC 1.1.1.100
   12-methyl-3-oxo-tetra-decanoyl-ACP + H+ + NADPH ⇌ 12-methyl-3-hydroxy-tetra-decanoyl-ACP + NADP+  (cytosol)
   Genes: HMPREF9489_RS08395

35. 12-methyl-3-hydroxy-tetra-decanoyl-ACP hydro-lyase (3HAD12M14), EC 4.2.1.59
   12-methyl-3-hydroxy-tetra-decanoyl-ACP → 12-methyl-trans-tetra-dec-2-enoyl-ACP + H2O  (cytosol)

36. 12mtmrs2eACP[c][e]:nad[c]P+ oxidoreductase (A-specific) (EAR12M14), EC 1.3.1.10
   12-methyl-trans-tetra-dec-2-enoyl-ACP + H+ + NADPH → 12-methyl-tetra-decanoyl-ACP + NADP+  (cytosol)

37. 12-methyl-tetra-decanoyl-ACPmalonyl-[acyl-carrier-protein] C-acyltransferase (decarboxylating) (3OAS12M14), EC 2.3.1.41
   12-methyl-tetra-decanoyl-ACP + H+ + Malonyl-[acyl-carrier protein] → 14-methyl-3-oxo-hexa-decanoyl-ACP + acyl carrier protein + CO2  (cytosol)

38. 14-methyl-3-oxo-hexa-decanoyl-ACPNADP+ oxidoreductase (3OAR14M16), EC 1.1.1.100
   14-methyl-3-oxo-hexa-decanoyl-ACP + H+ + NADPH ⇌ 14-methyl-3-hydroxy-hexa-decanoyl-ACP + NADP+  (cytosol)
   Genes: HMPREF9489_RS08395

39. 14-methyl-3-hydroxy-hexa-decanoyl-ACP hydro-lyase (3HAD14M16), EC 4.2.1.59
   14-methyl-3-hydroxy-hexa-decanoyl-ACP → 14-methyl-trans-hexa-dec-2-enoyl-ACP + H2O  (cytosol)

40. 14-methyl-trans-hexa-dec-2-enoyl-ACPNAD+ oxidoreductase (A-specific) (EAR14M16x), EC 1.3.1.9
   14-methyl-trans-hexa-dec-2-enoyl-ACP + H+ + NADH → 14-methyl-hexa-decanoyl-ACP + NAD+  (cytosol)

41. acyl-[acyl-carrier-protein] synthetase  (n-C18:0) (AACPS6), EC 6.2.1.20
   acyl carrier protein + ATP + octadecanoate (n-C18:0) → AMP + Octadecanoyl-ACP (n-C18:0ACP) + Diphosphate  (cytosol)

42. Fatty acid biosynthesis (n-C18:0), reversed (C180SNrev)
   7 acyl carrier protein + 7 CO2 + 8 H2O + 16 NADP+ + Octadecanoyl-ACP (n-C18:0ACP) → Acetoacetyl-ACP + 23 H+ + 7 Malonyl-[acyl-carrier protein] + 16 NADPH  (cytosol)

43. 3-oxoacyl-[acyl-carrier-protein] reductase (n-C4:0) (3OAR40), EC 1.1.1.100
   Acetoacetyl-ACP + H+ + NADPH ⇌ (3R)-3-Hydroxyacyl-[acyl-carrier protein] + NADP+  (cytosol)
   Genes: HMPREF9489_RS08395

44. 11-methyl-dodecanoyl-ACPmalonyl-[acyl-carrier-protein] C-acyltransferase (decarboxylating) (3OAS11M12), EC 2.3.1.41
   11-methyl-dodecanoyl-ACP + H+ + Malonyl-[acyl-carrier protein] → 13-methyl-3-oxo-tetra-decanoyl-ACP + acyl carrier protein + CO2  (cytosol)

45. 13-methyl-3-oxo-tetra-decanoyl-ACPNADP+ oxidoreductase (3OAR13M14), EC 1.1.1.100
   13-methyl-3-oxo-tetra-decanoyl-ACP + H+ + NADPH ⇌ 13-methyl-3-hydroxy-tetra-decanoyl-ACP + NADP+  (cytosol)
   Genes: HMPREF9489_RS08395

46. 13-methyl-3-hydroxy-tetra-decanoyl-ACP hydro-lyase (3HAD13M14), EC 4.2.1.59
   13-methyl-3-hydroxy-tetra-decanoyl-ACP → 13-methyl-trans-tetra-dec-2-enoyl-ACP + H2O  (cytosol)

47. 13-methyl-trans-tetra-dec-2-enoyl-ACPNAD+ oxidoreductase (A-specific) (EAR13M14x), EC 1.3.1.9
   13-methyl-trans-tetra-dec-2-enoyl-ACP + H+ + NADH → 13-methyl-tetra-decanoyl-ACP + NAD+  (cytosol)

48. 13-methyl-tetra-decanoyl-ACPmalonyl-[acyl-carrier-protein] C-acyltransferase (decarboxylating) (3OAS13M14), EC 2.3.1.41
   13-methyl-tetra-decanoyl-ACP + H+ + Malonyl-[acyl-carrier protein] → 15-methyl-3-oxo-hexa-decanoyl-ACP + acyl carrier protein + CO2  (cytosol)

49. 15-methyl-3-oxo-hexa-decanoyl-ACPNADP+ oxidoreductase (3OAR15M16), EC 1.1.1.100
   15-methyl-3-oxo-hexa-decanoyl-ACP + H+ + NADPH ⇌ 15-methyl-3-hydroxy-hexa-decanoyl-ACP + NADP+  (cytosol)
   Genes: HMPREF9489_RS08395

50. 15-methyl-3-hydroxy-hexa-decanoyl-ACP hydro-lyase (3HAD15M16), EC 4.2.1.59
   15-methyl-3-hydroxy-hexa-decanoyl-ACP → 15-methyl-trans-hexa-dec-2-enoyl-ACP + H2O  (cytosol)

51. 15mtpalm2eACP[c][e]:nad[c]P+ oxidoreductase (A-specific) (EAR15M16), EC 1.3.1.10
   15-methyl-trans-hexa-dec-2-enoyl-ACP + H+ + NADPH → 15-methyl-hexa-decanoyl-ACP + NADP+  (cytosol)

52. 3-methylbutanoyl-ACPmalonyl-[acyl-carrier-protein] C-acyltransferase (decarboxylating) (3OAS3M4), EC 2.3.1.41
   3-methylbutanoyl-ACP,isovaleryl-ACP + H+ + Malonyl-[acyl-carrier protein] → 5-methyl-3-oxo-hexanoyl-ACP + acyl carrier protein + CO2  (cytosol)

53. 5-methyl-3-oxo-hexanoyl-ACPNADP+ oxidoreductase (3OAR5M6), EC 1.1.1.100
   5-methyl-3-oxo-hexanoyl-ACP + H+ + NADPH ⇌ 5-methyl-3-hydroxy-hexanoyl-ACP + NADP+  (cytosol)
   Genes: HMPREF9489_RS08395

54. 5-methyl-3-hydroxy-hexanoyl-ACP hydro-lyase (3HAD5M6), EC 4.2.1.59
   5-methyl-3-hydroxy-hexanoyl-ACP → 5-methyl-trans-hex-2-enoyl-ACP + H2O  (cytosol)

55. 5mthex2eACP[c][e]:nad[c]P+ oxidoreductase (A-specific) (EAR5M6), EC 1.3.1.10
   5-methyl-trans-hex-2-enoyl-ACP + H+ + NADPH → 5-methyl-hexanoyl-ACP + NADP+  (cytosol)

56. 5-methyl-hexanoyl-ACPmalonyl-[acyl-carrier-protein] C-acyltransferase (decarboxylating) (3OAS5M6), EC 2.3.1.41
   5-methyl-hexanoyl-ACP + H+ + Malonyl-[acyl-carrier protein] → 7-methyl-3-oxo-octanoyl-ACP + acyl carrier protein + CO2  (cytosol)

57. 7-methyl-3-oxo-octanoyl-ACPNADP+ oxidoreductase (3OAR7M8), EC 1.1.1.100
   7-methyl-3-oxo-octanoyl-ACP + H+ + NADPH ⇌ 7-methyl-3-hydroxy-octanoyl-ACP + NADP+  (cytosol)
   Genes: HMPREF9489_RS08395

58. 7-methyl-3-hydroxy-octanoyl-ACP hydro-lyase (3HAD7M8), EC 4.2.1.59
   7-methyl-3-hydroxy-octanoyl-ACP → 7-methyl-trans-oct-2-enoyl-ACP + H2O  (cytosol)

59. 7mtoct2eACP[c][e]:nad[c]P+ oxidoreductase (A-specific) (EAR7M8), EC 1.3.1.10
   7-methyl-trans-oct-2-enoyl-ACP + H+ + NADPH → 7-methyl-octanoyl-ACP + NADP+  (cytosol)

60. 7-methyl-octanoyl-ACPmalonyl-[acyl-carrier-protein] C-acyltransferase (decarboxylating) (3OAS7M8), EC 2.3.1.41
   7-methyl-octanoyl-ACP + H+ + Malonyl-[acyl-carrier protein] → 9-methyl-3-oxo-decanoyl-ACP + acyl carrier protein + CO2  (cytosol)

61. 9-methyl-3-oxo-decanoyl-ACPNADP+ oxidoreductase (3OAR9M10), EC 1.1.1.100
   9-methyl-3-oxo-decanoyl-ACP + H+ + NADPH ⇌ 9-methyl-3-hydroxy-decanoyl-ACP + NADP+  (cytosol)
   Genes: HMPREF9489_RS08395

62. 9-methyl-3-hydroxy-decanoyl-ACP hydro-lyase (3HAD9M10), EC 4.2.1.59
   9-methyl-3-hydroxy-decanoyl-ACP → 9-methyl-trans-dec-2-enoyl-ACP + H2O  (cytosol)

63. 9mtdec2eACP[c][e]:nad[c]P+ oxidoreductase (A-specific (EAR9M10), EC 1.3.1.10
   9-methyl-trans-dec-2-enoyl-ACP + H+ + NADPH → 9-methyl-decanoyl-ACP + NADP+  (cytosol)

64. 9-methyl-decanoyl-ACPmalonyl-[acyl-carrier-protein] C-acyltransferase (decarboxylating) (3OAS9M10), EC 2.3.1.41
   9-methyl-decanoyl-ACP + H+ + Malonyl-[acyl-carrier protein] → 11-methyl-3-oxo-dodecanoyl-ACP + acyl carrier protein + CO2  (cytosol)

65. 11-methyl-3-oxo-dodecanoyl-ACPNADP+ oxidoreductase (3OAR11M12), EC 1.1.1.100
   11-methyl-3-oxo-dodecanoyl-ACP + H+ + NADPH ⇌ 11-methyl-3-hydroxy-dodecanoyl-ACP + NADP+  (cytosol)
   Genes: HMPREF9489_RS08395

66. 11-methyl-3-hydroxy-dodecanoyl-ACP hydro-lyase (3HAD11M12), EC 4.2.1.59
   11-methyl-3-hydroxy-dodecanoyl-ACP → 11-methyl-trans-dodec-2-enoyl-ACP + H2O  (cytosol)

67. 11-methyl-trans-dodec-2-enoyl-ACPNAD+ oxidoreductase (A-specific) (EAR11M12x), EC 1.3.1.9
   11-methyl-trans-dodec-2-enoyl-ACP + H+ + NADH → 11-methyl-dodecanoyl-ACP + NAD+  (cytosol)

68. 4-methyl-3-oxo-hexanoyl-ACPmalonyl-[acyl-carrier-protein] C-acyltransferase (decarboxylating) (3OAS4M3O6), EC 2.3.1.41
   2-methylbutanoyl-ACP,2-methylbutyryl-ACP + H+ + Malonyl-[acyl-carrier protein] → 4-methyl-3-oxo-hexanoyl-ACP + acyl carrier protein + CO2  (cytosol)

69. 4-methyl-3-oxo-hexanoyl-ACPNADP+ oxidoreductase (3OAR4M6), EC 1.1.1.100
   4-methyl-3-oxo-hexanoyl-ACP + H+ + NADPH ⇌ 4-methyl-3-hydroxy-hexanoyl-ACP + NADP+  (cytosol)
   Genes: HMPREF9489_RS08395

70. 4-methyl-3-hydroxy-hexanoyl-ACP hydro-lyase (3HAD4M6), EC 4.2.1.59
   4-methyl-3-hydroxy-hexanoyl-ACP → 4-methyl-trans-hex-2-enoyl-ACP + H2O  (cytosol)

71. 4mthex2eACP[c][e]:nad[c]P+ oxidoreductase (A-specific) (EAR4M6), EC 1.3.1.10
   4-methyl-trans-hex-2-enoyl-ACP + H+ + NADPH → 4-methyl-hexanoyl-ACP + NADP+  (cytosol)

72. 4-methyl-hexanoyl-ACPmalonyl-[acyl-carrier-protein] C-acyltransferase (decarboxylating) (3OAS4M6), EC 2.3.1.41
   4-methyl-hexanoyl-ACP + H+ + Malonyl-[acyl-carrier protein] → 6-methyl-3-oxo-octanoyl-ACP + acyl carrier protein + CO2  (cytosol)

73. 6-methyl-3-oxo-octanoyl-ACPNADP+ oxidoreductase (3OAR6M8), EC 1.1.1.100
   6-methyl-3-oxo-octanoyl-ACP + H+ + NADPH ⇌ 6-methyl-3-hydroxy-octanoyl-ACP + NADP+  (cytosol)
   Genes: HMPREF9489_RS08395

74. 6-methyl-3-hydroxy-octanoyl-ACP hydro-lyase (3HAD6M8), EC 4.2.1.59
   6-methyl-3-hydroxy-octanoyl-ACP → 6-methyl-trans-oct-2-enoyl-ACP + H2O  (cytosol)

75. 6-methyl-trans-oct-2-enoyl-ACPNAD+ oxidoreductase (A-specific) (EAR6M8x), EC 1.3.1.9
   6-methyl-trans-oct-2-enoyl-ACP + H+ + NADH → 6-methyl-octanoyl-ACP + NAD+  (cytosol)

76. 6-methyl-octanoyl-ACPmalonyl-[acyl-carrier-protein] C-acyltransferase (decarboxylating) (3OAS6M8), EC 2.3.1.41
   6-methyl-octanoyl-ACP + H+ + Malonyl-[acyl-carrier protein] → 8-methyl-3-oxo-decanoyl-ACP + acyl carrier protein + CO2  (cytosol)

77. 8-methyl-3-oxo-decanoyl-ACPNADP+ oxidoreductase (3OAR8M10), EC 1.1.1.100
   8-methyl-3-oxo-decanoyl-ACP + H+ + NADPH ⇌ 8-methyl-3-hydroxy-decanoyl-ACP + NADP+  (cytosol)
   Genes: HMPREF9489_RS08395

78. 8-methyl-3-hydroxy-decanoyl-ACP hydro-lyase (3HAD8M10), EC 4.2.1.59
   8-methyl-3-hydroxy-decanoyl-ACP → 8-methyl-trans-dec-2-enoyl-ACP + H2O  (cytosol)

79. 8mtdec2eACP[c][e]:nad[c]P+ oxidoreductase (A-specific) (EAR8M10), EC 1.3.1.10
   8-methyl-trans-dec-2-enoyl-ACP + H+ + NADPH → 8-methyl-decanoyl-ACP + NADP+  (cytosol)

80. 8-methyl-decanoyl-ACPmalonyl-[acyl-carrier-protein] C-acyltransferase (decarboxylating) (3OAS8M10), EC 2.3.1.41
   8-methyl-decanoyl-ACP + H+ + Malonyl-[acyl-carrier protein] → 10-methyl-3-oxo-dodecanoyl-ACP + acyl carrier protein + CO2  (cytosol)

81. 10-methyl-3-oxo-dodecanoyl-ACPNADP+ oxidoreductase (3OAR10M12), EC 1.1.1.100
   10-methyl-3-oxo-dodecanoyl-ACP + H+ + NADPH ⇌ 10-methyl-3-hydroxy-dodecanoyl-ACP + NADP+  (cytosol)
   Genes: HMPREF9489_RS08395